One subsystem of Path2Models BMID000000141800, a genome-scale metabolic model of Rhodopirellula baltica (strain SH1): 12 reactions and 16 genes.
The model assigns no subsystems; reactions are grouped by the KEGG pathway of their KEGG reaction, so a group may be only a fragment of its pathway. Arrows are two-way because the pipeline did not curate directions.

- ATP + L-aspartate(1-) <-> 4-phosphonato-L-aspartic acid(2-) + ADP in the intracellular. ATP:L-aspartate 4-phosphotransferase (EC 2.7.2.4), encoded by RB8926.
- H(+) + 4-phosphonato-L-aspartic acid(2-) + NADPH <-> L-aspartate 4-semialdehyde + NADP(+) + phosphate in the intracellular. L-Aspartate-4-semialdehyde:NADP+ oxidoreductase (phosphorylating) (EC 1.2.1.11), encoded by RB9795.
- H(+) + NADH(2-) + L-aspartate 4-semialdehyde <-> L-homoserine zwitterion + NAD(+) in the intracellular. L-Homoserine:NAD+ oxidoreductase (EC 1.1.1.3), encoded by RB8510.
- H(+) + L-aspartate 4-semialdehyde + NADPH <-> L-homoserine zwitterion + NADP(+) in the intracellular. L-homoserine:NADP+ oxidoreductase (EC 1.1.1.3), encoded by RB8510.
- H(+) + NADPH + (S)-2,3-dihydrodipicolinate <-> (S)-2,3,4,5-tetrahydrodipicolinate(2-) + NADP(+) in the intracellular. 2,3,4,5-Tetrahydrodipicolinate:NADP+ oxidoreductase (EC 1.3.1.26), encoded by RB11959.
- H(+) + H2O + (S)-2,3,4,5-tetrahydrodipicolinate(2-) + L-glutamate <-> 2-oxoglutarate + (2S,6S)-2,6-diaminopimelic acid dizwitterion in the intracellular. LL-2,6-diaminoheptanedioate:2-oxoglutarate aminotransferase (EC 2.6.1.83), encoded by RB6821.
- succinate(2-) + (2S,6S)-2,6-diaminopimelic acid dizwitterion <-> N-(3-carboxylatopropionyl)-LL-2,6-diaminopimelate(2-) + H2O in the intracellular. N-Succinyl-LL-2,6-diaminoheptanedioate amidohydrolase (EC 3.5.1.18), encoded by RB12133.
- H(+) + NADH(2-) + (S)-2,3-dihydrodipicolinate <-> (S)-2,3,4,5-tetrahydrodipicolinate(2-) + NAD(+) in the intracellular. 2,3,4,5-Tetrahydrodipicolinate:NAD+ oxidoreductase (EC 1.3.1.26), encoded by RB11959.
- pyruvate + L-aspartate 4-semialdehyde <-> H(+) + H2O + (4S)-4-hydroxy-2,3,4,5-tetrahydro-(2S)-dipicolinate in the intracellular. L-aspartate-4-semialdehyde hydro-lyase [adding pyruvate and cyclizing; (2S,4S)-4-hydroxy-2,3,4,5-tetrahydrodipicolinate-forming] (EC 4.3.3.-, 4.3.3.7), encoded by RB1411 or RB2746 or RB4605 or RB5277 or RB8798.
- H(+) + UDP-N-acetylmuramoyl-L-alanyl-D-gamma-glutamyl-meso-2,6-diaminoheptanedioate(4-) + ADP + phosphate <-> ATP + meso-2,6-diaminopimelic acid dizwitterion + UDP-N-acetylmuramoyl-L-alanyl-D-glutamate(4-) in the intracellular. UDP-N-acetylmuramoyl-L-alanyl-D-glutamate:(L)-meso-2,6-diaminoheptanedioate gamma-ligase (ADP-forming) (EC 6.3.2.13), encoded by RB6114.
- H(+) + meso-2,6-diaminopimelic acid dizwitterion <-> CO(2) + L-lysinium(1+) in the intracellular. meso-2,6-diaminoheptanedioate carboxy-lyase (L-lysine-forming) (EC 4.1.1.20), encoded by RB1538 or RB4382 or RB9188.
- H2O + but-1-ene-1,2,4-tricarboxylate <-> (2R)-homocitrate in the intracellular. 2-Hydroxybutane-1,2,4-tricarboxylate hydro-lyase (EC 4.2.1.114, 4.2.1.36, 4.2.1.79), encoded by RB2114.

Genes: RB8926, RB9795, RB8510, RB6821, RB1411, RB2746, RB4605, RB5277, RB8798, RB11959, RB12133, RB1538, RB4382, RB9188, RB6114, RB2114

Subsystem: Lysine biosynthesis